One subsystem of Path2Models BMID000000141240, a genome-scale metabolic model of Moorella thermoacetica (strain ATCC 39073): 12 reactions and 11 genes.
The model assigns no subsystems; reactions are grouped by the KEGG pathway of their KEGG reaction, so a group may be only a fragment of its pathway. Arrows are two-way because the pipeline did not curate directions.

1. 2-polyprenylphenol,NADPH:oxygen oxidoreductase (6-hydroxylating)
   H2O + NADP(+) + 2-Polyprenyl-6-hydroxyphenol <-> H(+) + dioxygen + 2-Polyprenylphenol + NADPH  (intracellular)
   Genes: Moth_0233
   KEGG R08768

2. 4-hydroxy-3-polyprenylbenzoate carboxy-lyase, EC 4.1.1.-
   H(+) + 4-Hydroxy-3-polyprenylbenzoate <-> CO(2) + 2-Polyprenylphenol  (intracellular)
   Genes: Moth_0094 or Moth_0095
   KEGG R04985

3. 3-octaprenyl-4-hydroxybenzoate carboxy-lyase, EC 4.1.1.-
   H(+) + 4-hydroxy-3-octaprenylbenzoate <-> CO(2) + 2-octaprenylphenol  (intracellular)
   Genes: Moth_0094 or Moth_0095 or MetaCyc_GH0A_102_MONOMER or MetaCyc_GH0A_103_MONOMER
   KEGG R04986

4. R04987, EC 1.14.13.-
   3-(all-trans-octaprenyl)benzene-1,2-diol + H2O + NADP(+) <-> H(+) + 2-octaprenylphenol + dioxygen + NADPH  (intracellular)
   Genes: Moth_0233 or MetaCyc_GH0A_250_MONOMER
   KEGG R04987

5. R06859, EC 2.1.1.163
   H(+) + Phylloquinone + S-adenosyl-L-homocysteine <-> S-adenosyl-L-methionine + demethylphylloquinone  (intracellular)
   Genes: Moth_1280
   KEGG R06859

6. S-adenosyl-L-methione:demethylmenaquinone methyltransferase, EC 2.1.1.163
   H(+) + S-adenosyl-L-homocysteine + Menaquinone <-> S-adenosyl-L-methionine + 2-Demethylmenaquinone  (intracellular)
   Genes: Moth_1280
   KEGG R04993

7. R08774, EC 2.1.1.201
   S-adenosyl-L-homocysteine + 2-Polyprenyl-3-methyl-6-methoxy-1,4-benzoquinone <-> S-adenosyl-L-methionine + 2-Polyprenyl-6-methoxy-1,4-benzoquinone  (intracellular)
   Genes: Moth_1280
   KEGG R08774

8. methyltransferase, EC 2.1.1.163, 2.1.1.201
   H(+) + S-adenosyl-L-homocysteine + 2-Octaprenyl-3-methyl-6-methoxy-1,4-benzoquinone <-> S-adenosyl-L-methionine + 6-methoxy-2-octaprenyl-1,4-benzoquinone  (intracellular)
   Genes: Moth_1280
   KEGG R04990

9. S-adenosyl-L-methionine:3-(all-trans-octaprenyl)benzene-1,2-diol 2-O-methyltransferase, EC 2.1.1.222, 2.1.1.64
   H(+) + 2-methoxy-6-(all-trans-octaprenyl)phenol + S-adenosyl-L-homocysteine <-> S-adenosyl-L-methionine + 3-(all-trans-octaprenyl)benzene-1,2-diol  (intracellular)
   KEGG R04988

10. L-tyrosine:2-oxoglutarate aminotransferase, EC 2.6.1.1, 2.6.1.5, 2.6.1.57, 2.6.1.9
   2-oxoglutarate + L-tyrosine zwitterion <-> 3-(4-hydroxyphenyl)pyruvate + L-glutamate  (intracellular)
   Genes: Moth_1490 or Moth_0515
   KEGG R00734

11. Polyisopentenylpyrolinate:4-hydroxybenzoate nonaprenyltransferase, EC 2.5.1.-, 2.5.1.39
   H(+) + diphosphate(3-) + 4-Hydroxy-3-polyprenylbenzoate <-> 4-hydroxybenzoate + all-trans-Polyprenyl diphosphate  (intracellular)
   Genes: Moth_0096
   KEGG R05000

12. all-trans-octaprenyl-diphosphate:4-hydroxybenzoate 3-octaprenyltransferase, EC 2.5.1.-, 2.5.1.39
   4-hydroxybenzoate + all-trans-Octaprenyl diphosphate <-> diphosphate(3-) + 4-hydroxy-3-octaprenylbenzoate  (intracellular)
   Genes: Moth_0096 or MetaCyc_GH0A_104_MONOMER
   KEGG R05615

Subsystem: Ubiquinone and other terpenoid-quinone biosynthesis